One subsystem of Model Exported from COBRA Toolbox (emilpaulitz/PCM), a genome-scale metabolic model of an organism or community that the file does not name: 539 reactions and 60 genes (part 5 of 20).

reaction | equation | compartment | EC | gene rule | PMID
photosystem II | 2 H2O, water [chloroplast] + 4 H+, proton [chloroplast] + 4 Photon [chloroplast] + 2 Plastoquinone-9 [chloroplast] + 0.00585607 prot_G00237 [chloroplast] + 0.0043989 prot_G00266 [chloroplast] + 0.00847227 prot_G00352 [chloroplast] + 0.00851752 prot_G00360 [chloroplast] + 0.00411388 prot_G00580 [chloroplast] + 0.00354605 prot_G00643 [chloroplast] + 0.00334461 prot_G00708 [chloroplast] + 0.00721216 prot_G01189 [chloroplast] + 0.0106338 prot_G01275 [chloroplast] + 0.0118793 prot_G01579 [chloroplast] + 0.0033811 prot_G01591 [chloroplast] + 0.011988 prot_G01631 [chloroplast] + 0.0115804 prot_G01647 [chloroplast] + 0.00878283 prot_G01652 [chloroplast] + 0.00342562 prot_P56779 [chloroplast] + 0.00150243 prot_P56781 [chloroplast] + 0.0025454 prot_P56782 [chloroplast] + 0.00239724 prot_P56790 [chloroplast] + 0.00163125 prot_P60129 [chloroplast] + 0.00139477 prot_P61839 [chloroplast] + 0.00161446 prot_P62095 [chloroplast] + 0.00152104 prot_P62100 [chloroplast] + 0.00138054 prot_P62109 [chloroplast] + 0.00172321 prot_P62113 [chloroplast] → O2, oxygen [chloroplast] + 4 H+, proton [thylakoidLumen] + 2 Plastoquinol-9 [chloroplast] | several | 1.10.3.9 | ATTul_0_CG10090 and ATTul_0_CG10100 and ATTul_0_CG10500 and ATTul_0_CG10600 and ATTul_0_CG10850 and ATTul_0_1G15560 and ATTul_0_1G42870 and ATTul_0_1G60580 and ATTul_0_1G71310 and ATTul_0_2G14110 and ATTul_0_2G29660 and ATTul_0_3G30210 and ATTul_0_4G28750 and ATTul_0_5G64820 and AtCg00070 and AtCg00080 and AtCg00220 and AtCg00300 and AtCg00550 and AtCg00560 and AtCg00570 and AtCg00580 and AtCg00690 and AtCg00700 | -
photosystem II | 2 H2O, water [chloroplast] + 4 H+, proton [chloroplast] + 4 Photon [chloroplast] + 2 Plastoquinone-9 [chloroplast] + 0.00585607 prot_G00237 [chloroplast] + 0.0043989 prot_G00266 [chloroplast] + 0.00847227 prot_G00352 [chloroplast] + 0.00840804 prot_G00479 [chloroplast] + 0.00411388 prot_G00580 [chloroplast] + 0.00354605 prot_G00643 [chloroplast] + 0.00334461 prot_G00708 [chloroplast] + 0.00721216 prot_G01189 [chloroplast] + 0.0106338 prot_G01275 [chloroplast] + 0.0254697 prot_G01577 [chloroplast] + 0.0118793 prot_G01579 [chloroplast] + 0.011988 prot_G01631 [chloroplast] + 0.0033811 prot_G01646 [chloroplast] + 0.0170967 prot_G01648 [chloroplast] + 0.00342562 prot_P56779 [chloroplast] + 0.00150243 prot_P56781 [chloroplast] + 0.0025454 prot_P56782 [chloroplast] + 0.00239724 prot_P56790 [chloroplast] + 0.00163125 prot_P60129 [chloroplast] + 0.00139477 prot_P61839 [chloroplast] + 0.00161446 prot_P62095 [chloroplast] + 0.00152104 prot_P62100 [chloroplast] + 0.00138054 prot_P62109 [chloroplast] + 0.00172321 prot_P62113 [chloroplast] → O2, oxygen [chloroplast] + 4 H+, proton [thylakoidLumen] + 2 Plastoquinol-9 [chloroplast] | several | 1.10.3.9 | ATTul_0_CG10090 and ATTul_0_CG10180 and ATTul_0_CG10590 and ATTul_0_CG10670 and ATTul_0_CG10850 and ATTul_0_1G42870 and ATTul_0_1G60580 and ATTul_0_1G71310 and ATTul_0_2G14110 and ATTul_0_2G29660 and ATTul_0_2G29840 and ATTul_0_3G30210 and ATTul_0_4G28750 and ATTul_0_5G64820 and AtCg00070 and AtCg00080 and AtCg00220 and AtCg00300 and AtCg00550 and AtCg00560 and AtCg00570 and AtCg00580 and AtCg00690 and AtCg00700 | -
photosystem II | 2 H2O, water [chloroplast] + 4 H+, proton [chloroplast] + 4 Photon [chloroplast] + 2 Plastoquinone-9 [chloroplast] + 0.00585607 prot_G00237 [chloroplast] + 0.0043989 prot_G00266 [chloroplast] + 0.00847227 prot_G00352 [chloroplast] + 0.00851752 prot_G00360 [chloroplast] + 0.00411388 prot_G00580 [chloroplast] + 0.00354605 prot_G00643 [chloroplast] + 0.00334461 prot_G00708 [chloroplast] + 0.00721216 prot_G01189 [chloroplast] + 0.0106338 prot_G01275 [chloroplast] + 0.0254697 prot_G01604 [chloroplast] + 0.011988 prot_G01631 [chloroplast] + 0.0033811 prot_G01646 [chloroplast] + 0.0118793 prot_G01658 [chloroplast] + 0.0170967 prot_G01665 [chloroplast] + 0.00342562 prot_P56779 [chloroplast] + 0.00150243 prot_P56781 [chloroplast] + 0.0025454 prot_P56782 [chloroplast] + 0.00239724 prot_P56790 [chloroplast] + 0.00163125 prot_P60129 [chloroplast] + 0.00139477 prot_P61839 [chloroplast] + 0.00161446 prot_P62095 [chloroplast] + 0.00152104 prot_P62100 [chloroplast] + 0.00138054 prot_P62109 [chloroplast] + 0.00172321 prot_P62113 [chloroplast] → O2, oxygen [chloroplast] + 4 H+, proton [thylakoidLumen] + 2 Plastoquinol-9 [chloroplast] | several | 1.10.3.9 | ATTul_0_CG10040 and ATTul_0_CG10090 and ATTul_0_CG10360 and ATTul_0_CG10660 and ATTul_0_CG10670 and ATTul_0_1G15560 and ATTul_0_1G42870 and ATTul_0_1G60580 and ATTul_0_1G71310 and ATTul_0_2G14110 and ATTul_0_2G29660 and ATTul_0_3G30210 and ATTul_0_4G28750 and ATTul_0_5G64820 and AtCg00070 and AtCg00080 and AtCg00220 and AtCg00300 and AtCg00550 and AtCg00560 and AtCg00570 and AtCg00580 and AtCg00690 and AtCg00700 | -
photosystem II | 2 H2O, water [chloroplast] + 4 H+, proton [chloroplast] + 4 Photon [chloroplast] + 2 Plastoquinone-9 [chloroplast] + 0.00585607 prot_G00237 [chloroplast] + 0.0043989 prot_G00266 [chloroplast] + 0.00847227 prot_G00352 [chloroplast] + 0.00851752 prot_G00360 [chloroplast] + 0.00411388 prot_G00580 [chloroplast] + 0.00354605 prot_G00643 [chloroplast] + 0.00334461 prot_G00708 [chloroplast] + 0.00721216 prot_G01189 [chloroplast] + 0.0106338 prot_G01275 [chloroplast] + 0.0033811 prot_G01591 [chloroplast] + 0.0254697 prot_G01604 [chloroplast] + 0.011988 prot_G01631 [chloroplast] + 0.0118793 prot_G01658 [chloroplast] + 0.0170967 prot_G01665 [chloroplast] + 0.00342562 prot_P56779 [chloroplast] + 0.00150243 prot_P56781 [chloroplast] + 0.0025454 prot_P56782 [chloroplast] + 0.00239724 prot_P56790 [chloroplast] + 0.00163125 prot_P60129 [chloroplast] + 0.00139477 prot_P61839 [chloroplast] + 0.00161446 prot_P62095 [chloroplast] + 0.00152104 prot_P62100 [chloroplast] + 0.00138054 prot_P62109 [chloroplast] + 0.00172321 prot_P62113 [chloroplast] → O2, oxygen [chloroplast] + 4 H+, proton [thylakoidLumen] + 2 Plastoquinol-9 [chloroplast] | several | 1.10.3.9 | ATTul_0_CG10040 and ATTul_0_CG10090 and ATTul_0_CG10360 and ATTul_0_CG10600 and ATTul_0_CG10660 and ATTul_0_1G15560 and ATTul_0_1G42870 and ATTul_0_1G60580 and ATTul_0_1G71310 and ATTul_0_2G14110 and ATTul_0_2G29660 and ATTul_0_3G30210 and ATTul_0_4G28750 and ATTul_0_5G64820 and AtCg00070 and AtCg00080 and AtCg00220 and AtCg00300 and AtCg00550 and AtCg00560 and AtCg00570 and AtCg00580 and AtCg00690 and AtCg00700 | -
photosystem II | 2 H2O, water [chloroplast] + 4 H+, proton [chloroplast] + 4 Photon [chloroplast] + 2 Plastoquinone-9 [chloroplast] + 0.00585607 prot_G00237 [chloroplast] + 0.0043989 prot_G00266 [chloroplast] + 0.00847227 prot_G00352 [chloroplast] + 0.00851752 prot_G00360 [chloroplast] + 0.00411388 prot_G00580 [chloroplast] + 0.00354605 prot_G00643 [chloroplast] + 0.00334461 prot_G00708 [chloroplast] + 0.00721216 prot_G01189 [chloroplast] + 0.0106338 prot_G01275 [chloroplast] + 0.0254697 prot_G01604 [chloroplast] + 0.011988 prot_G01631 [chloroplast] + 0.0033811 prot_G01646 [chloroplast] + 0.0170967 prot_G01648 [chloroplast] + 0.0118793 prot_G01658 [chloroplast] + 0.00342562 prot_P56779 [chloroplast] + 0.00150243 prot_P56781 [chloroplast] + 0.0025454 prot_P56782 [chloroplast] + 0.00239724 prot_P56790 [chloroplast] + 0.00163125 prot_P60129 [chloroplast] + 0.00139477 prot_P61839 [chloroplast] + 0.00161446 prot_P62095 [chloroplast] + 0.00152104 prot_P62100 [chloroplast] + 0.00138054 prot_P62109 [chloroplast] + 0.00172321 prot_P62113 [chloroplast] → O2, oxygen [chloroplast] + 4 H+, proton [thylakoidLumen] + 2 Plastoquinol-9 [chloroplast] | several | 1.10.3.9 | ATTul_0_CG10040 and ATTul_0_CG10090 and ATTul_0_CG10360 and ATTul_0_CG10590 and ATTul_0_CG10670 and ATTul_0_1G15560 and ATTul_0_1G42870 and ATTul_0_1G60580 and ATTul_0_1G71310 and ATTul_0_2G14110 and ATTul_0_2G29660 and ATTul_0_3G30210 and ATTul_0_4G28750 and ATTul_0_5G64820 and AtCg00070 and AtCg00080 and AtCg00220 and AtCg00300 and AtCg00550 and AtCg00560 and AtCg00570 and AtCg00580 and AtCg00690 and AtCg00700 | -
photosystem II | 2 H2O, water [chloroplast] + 4 H+, proton [chloroplast] + 4 Photon [chloroplast] + 2 Plastoquinone-9 [chloroplast] + 0.00585607 prot_G00237 [chloroplast] + 0.0043989 prot_G00266 [chloroplast] + 0.00847227 prot_G00352 [chloroplast] + 0.00851752 prot_G00360 [chloroplast] + 0.00411388 prot_G00580 [chloroplast] + 0.00354605 prot_G00643 [chloroplast] + 0.00334461 prot_G00708 [chloroplast] + 0.00721216 prot_G01189 [chloroplast] + 0.0106338 prot_G01275 [chloroplast] + 0.011988 prot_G01631 [chloroplast] + 0.0254697 prot_G01636 [chloroplast] + 0.0033811 prot_G01646 [chloroplast] + 0.0118793 prot_G01658 [chloroplast] + 0.0170967 prot_G01665 [chloroplast] + 0.00342562 prot_P56779 [chloroplast] + 0.00150243 prot_P56781 [chloroplast] + 0.0025454 prot_P56782 [chloroplast] + 0.00239724 prot_P56790 [chloroplast] + 0.00163125 prot_P60129 [chloroplast] + 0.00139477 prot_P61839 [chloroplast] + 0.00161446 prot_P62095 [chloroplast] + 0.00152104 prot_P62100 [chloroplast] + 0.00138054 prot_P62109 [chloroplast] + 0.00172321 prot_P62113 [chloroplast] → O2, oxygen [chloroplast] + 4 H+, proton [thylakoidLumen] + 2 Plastoquinol-9 [chloroplast] | several | 1.10.3.9 | ATTul_0_CG10040 and ATTul_0_CG10090 and ATTul_0_CG10260 and ATTul_0_CG10660 and ATTul_0_CG10670 and ATTul_0_1G15560 and ATTul_0_1G42870 and ATTul_0_1G60580 and ATTul_0_1G71310 and ATTul_0_2G14110 and ATTul_0_2G29660 and ATTul_0_3G30210 and ATTul_0_4G28750 and ATTul_0_5G64820 and AtCg00070 and AtCg00080 and AtCg00220 and AtCg00300 and AtCg00550 and AtCg00560 and AtCg00570 and AtCg00580 and AtCg00690 and AtCg00700 | -
photosystem II | 2 H2O, water [chloroplast] + 4 H+, proton [chloroplast] + 4 Photon [chloroplast] + 2 Plastoquinone-9 [chloroplast] + 0.00585607 prot_G00237 [chloroplast] + 0.0043989 prot_G00266 [chloroplast] + 0.00847227 prot_G00352 [chloroplast] + 0.00851752 prot_G00360 [chloroplast] + 0.00411388 prot_G00580 [chloroplast] + 0.00354605 prot_G00643 [chloroplast] + 0.00334461 prot_G00708 [chloroplast] + 0.00721216 prot_G01189 [chloroplast] + 0.0106338 prot_G01275 [chloroplast] + 0.0033811 prot_G01591 [chloroplast] + 0.0254697 prot_G01604 [chloroplast] + 0.011988 prot_G01631 [chloroplast] + 0.0170967 prot_G01648 [chloroplast] + 0.0118793 prot_G01658 [chloroplast] + 0.00342562 prot_P56779 [chloroplast] + 0.00150243 prot_P56781 [chloroplast] + 0.0025454 prot_P56782 [chloroplast] + 0.00239724 prot_P56790 [chloroplast] + 0.00163125 prot_P60129 [chloroplast] + 0.00139477 prot_P61839 [chloroplast] + 0.00161446 prot_P62095 [chloroplast] + 0.00152104 prot_P62100 [chloroplast] + 0.00138054 prot_P62109 [chloroplast] + 0.00172321 prot_P62113 [chloroplast] → O2, oxygen [chloroplast] + 4 H+, proton [thylakoidLumen] + 2 Plastoquinol-9 [chloroplast] | several | 1.10.3.9 | ATTul_0_CG10040 and ATTul_0_CG10090 and ATTul_0_CG10360 and ATTul_0_CG10590 and ATTul_0_CG10600 and ATTul_0_1G15560 and ATTul_0_1G42870 and ATTul_0_1G60580 and ATTul_0_1G71310 and ATTul_0_2G14110 and ATTul_0_2G29660 and ATTul_0_3G30210 and ATTul_0_4G28750 and ATTul_0_5G64820 and AtCg00070 and AtCg00080 and AtCg00220 and AtCg00300 and AtCg00550 and AtCg00560 and AtCg00570 and AtCg00580 and AtCg00690 and AtCg00700 | -
photosystem II | 2 H2O, water [chloroplast] + 4 H+, proton [chloroplast] + 4 Photon [chloroplast] + 2 Plastoquinone-9 [chloroplast] + 0.00585607 prot_G00237 [chloroplast] + 0.0043989 prot_G00266 [chloroplast] + 0.00847227 prot_G00352 [chloroplast] + 0.00851752 prot_G00360 [chloroplast] + 0.00411388 prot_G00580 [chloroplast] + 0.00354605 prot_G00643 [chloroplast] + 0.00334461 prot_G00708 [chloroplast] + 0.00721216 prot_G01189 [chloroplast] + 0.0106338 prot_G01275 [chloroplast] + 0.0254697 prot_G01604 [chloroplast] + 0.011988 prot_G01631 [chloroplast] + 0.0033811 prot_G01646 [chloroplast] + 0.00878283 prot_G01652 [chloroplast] + 0.0118793 prot_G01658 [chloroplast] + 0.00342562 prot_P56779 [chloroplast] + 0.00150243 prot_P56781 [chloroplast] + 0.0025454 prot_P56782 [chloroplast] + 0.00239724 prot_P56790 [chloroplast] + 0.00163125 prot_P60129 [chloroplast] + 0.00139477 prot_P61839 [chloroplast] + 0.00161446 prot_P62095 [chloroplast] + 0.00152104 prot_P62100 [chloroplast] + 0.00138054 prot_P62109 [chloroplast] + 0.00172321 prot_P62113 [chloroplast] → O2, oxygen [chloroplast] + 4 H+, proton [thylakoidLumen] + 2 Plastoquinol-9 [chloroplast] | several | 1.10.3.9 | ATTul_0_CG10040 and ATTul_0_CG10090 and ATTul_0_CG10360 and ATTul_0_CG10500 and ATTul_0_CG10670 and ATTul_0_1G15560 and ATTul_0_1G42870 and ATTul_0_1G60580 and ATTul_0_1G71310 and ATTul_0_2G14110 and ATTul_0_2G29660 and ATTul_0_3G30210 and ATTul_0_4G28750 and ATTul_0_5G64820 and AtCg00070 and AtCg00080 and AtCg00220 and AtCg00300 and AtCg00550 and AtCg00560 and AtCg00570 and AtCg00580 and AtCg00690 and AtCg00700 | -
photosystem II | 2 H2O, water [chloroplast] + 4 H+, proton [chloroplast] + 4 Photon [chloroplast] + 2 Plastoquinone-9 [chloroplast] + 0.00585607 prot_G00237 [chloroplast] + 0.0043989 prot_G00266 [chloroplast] + 0.00847227 prot_G00352 [chloroplast] + 0.00851752 prot_G00360 [chloroplast] + 0.00411388 prot_G00580 [chloroplast] + 0.00354605 prot_G00643 [chloroplast] + 0.00334461 prot_G00708 [chloroplast] + 0.00721216 prot_G01189 [chloroplast] + 0.0106338 prot_G01275 [chloroplast] + 0.0033811 prot_G01591 [chloroplast] + 0.011988 prot_G01631 [chloroplast] + 0.0254697 prot_G01636 [chloroplast] + 0.0118793 prot_G01658 [chloroplast] + 0.0170967 prot_G01665 [chloroplast] + 0.00342562 prot_P56779 [chloroplast] + 0.00150243 prot_P56781 [chloroplast] + 0.0025454 prot_P56782 [chloroplast] + 0.00239724 prot_P56790 [chloroplast] + 0.00163125 prot_P60129 [chloroplast] + 0.00139477 prot_P61839 [chloroplast] + 0.00161446 prot_P62095 [chloroplast] + 0.00152104 prot_P62100 [chloroplast] + 0.00138054 prot_P62109 [chloroplast] + 0.00172321 prot_P62113 [chloroplast] → O2, oxygen [chloroplast] + 4 H+, proton [thylakoidLumen] + 2 Plastoquinol-9 [chloroplast] | several | 1.10.3.9 | ATTul_0_CG10040 and ATTul_0_CG10090 and ATTul_0_CG10260 and ATTul_0_CG10600 and ATTul_0_CG10660 and ATTul_0_1G15560 and ATTul_0_1G42870 and ATTul_0_1G60580 and ATTul_0_1G71310 and ATTul_0_2G14110 and ATTul_0_2G29660 and ATTul_0_3G30210 and ATTul_0_4G28750 and ATTul_0_5G64820 and AtCg00070 and AtCg00080 and AtCg00220 and AtCg00300 and AtCg00550 and AtCg00560 and AtCg00570 and AtCg00580 and AtCg00690 and AtCg00700 | -
photosystem II | 2 H2O, water [chloroplast] + 4 H+, proton [chloroplast] + 4 Photon [chloroplast] + 2 Plastoquinone-9 [chloroplast] + 0.00585607 prot_G00237 [chloroplast] + 0.0043989 prot_G00266 [chloroplast] + 0.00847227 prot_G00352 [chloroplast] + 0.00851752 prot_G00360 [chloroplast] + 0.00411388 prot_G00580 [chloroplast] + 0.00354605 prot_G00643 [chloroplast] + 0.00334461 prot_G00708 [chloroplast] + 0.00721216 prot_G01189 [chloroplast] + 0.0106338 prot_G01275 [chloroplast] + 0.011988 prot_G01631 [chloroplast] + 0.0254697 prot_G01636 [chloroplast] + 0.0033811 prot_G01646 [chloroplast] + 0.0170967 prot_G01648 [chloroplast] + 0.0118793 prot_G01658 [chloroplast] + 0.00342562 prot_P56779 [chloroplast] + 0.00150243 prot_P56781 [chloroplast] + 0.0025454 prot_P56782 [chloroplast] + 0.00239724 prot_P56790 [chloroplast] + 0.00163125 prot_P60129 [chloroplast] + 0.00139477 prot_P61839 [chloroplast] + 0.00161446 prot_P62095 [chloroplast] + 0.00152104 prot_P62100 [chloroplast] + 0.00138054 prot_P62109 [chloroplast] + 0.00172321 prot_P62113 [chloroplast] → O2, oxygen [chloroplast] + 4 H+, proton [thylakoidLumen] + 2 Plastoquinol-9 [chloroplast] | several | 1.10.3.9 | ATTul_0_CG10040 and ATTul_0_CG10090 and ATTul_0_CG10260 and ATTul_0_CG10590 and ATTul_0_CG10670 and ATTul_0_1G15560 and ATTul_0_1G42870 and ATTul_0_1G60580 and ATTul_0_1G71310 and ATTul_0_2G14110 and ATTul_0_2G29660 and ATTul_0_3G30210 and ATTul_0_4G28750 and ATTul_0_5G64820 and AtCg00070 and AtCg00080 and AtCg00220 and AtCg00300 and AtCg00550 and AtCg00560 and AtCg00570 and AtCg00580 and AtCg00690 and AtCg00700 | -
photosystem II | 2 H2O, water [chloroplast] + 4 H+, proton [chloroplast] + 4 Photon [chloroplast] + 2 Plastoquinone-9 [chloroplast] + 0.00585607 prot_G00237 [chloroplast] + 0.0043989 prot_G00266 [chloroplast] + 0.00847227 prot_G00352 [chloroplast] + 0.00851752 prot_G00360 [chloroplast] + 0.00411388 prot_G00580 [chloroplast] + 0.00354605 prot_G00643 [chloroplast] + 0.00334461 prot_G00708 [chloroplast] + 0.00721216 prot_G01189 [chloroplast] + 0.0106338 prot_G01275 [chloroplast] + 0.0254697 prot_G01577 [chloroplast] + 0.011988 prot_G01631 [chloroplast] + 0.0033811 prot_G01646 [chloroplast] + 0.0118793 prot_G01658 [chloroplast] + 0.0170967 prot_G01665 [chloroplast] + 0.00342562 prot_P56779 [chloroplast] + 0.00150243 prot_P56781 [chloroplast] + 0.0025454 prot_P56782 [chloroplast] + 0.00239724 prot_P56790 [chloroplast] + 0.00163125 prot_P60129 [chloroplast] + 0.00139477 prot_P61839 [chloroplast] + 0.00161446 prot_P62095 [chloroplast] + 0.00152104 prot_P62100 [chloroplast] + 0.00138054 prot_P62109 [chloroplast] + 0.00172321 prot_P62113 [chloroplast] → O2, oxygen [chloroplast] + 4 H+, proton [thylakoidLumen] + 2 Plastoquinol-9 [chloroplast] | several | 1.10.3.9 | ATTul_0_CG10040 and ATTul_0_CG10090 and ATTul_0_CG10180 and ATTul_0_CG10660 and ATTul_0_CG10670 and ATTul_0_1G15560 and ATTul_0_1G42870 and ATTul_0_1G60580 and ATTul_0_1G71310 and ATTul_0_2G14110 and ATTul_0_2G29660 and ATTul_0_3G30210 and ATTul_0_4G28750 and ATTul_0_5G64820 and AtCg00070 and AtCg00080 and AtCg00220 and AtCg00300 and AtCg00550 and AtCg00560 and AtCg00570 and AtCg00580 and AtCg00690 and AtCg00700 | -
photosystem II | 2 H2O, water [chloroplast] + 4 H+, proton [chloroplast] + 4 Photon [chloroplast] + 2 Plastoquinone-9 [chloroplast] + 0.00585607 prot_G00237 [chloroplast] + 0.0043989 prot_G00266 [chloroplast] + 0.00847227 prot_G00352 [chloroplast] + 0.00851752 prot_G00360 [chloroplast] + 0.00411388 prot_G00580 [chloroplast] + 0.00354605 prot_G00643 [chloroplast] + 0.00334461 prot_G00708 [chloroplast] + 0.00721216 prot_G01189 [chloroplast] + 0.0106338 prot_G01275 [chloroplast] + 0.0033811 prot_G01591 [chloroplast] + 0.0254697 prot_G01604 [chloroplast] + 0.011988 prot_G01631 [chloroplast] + 0.00878283 prot_G01652 [chloroplast] + 0.0118793 prot_G01658 [chloroplast] + 0.00342562 prot_P56779 [chloroplast] + 0.00150243 prot_P56781 [chloroplast] + 0.0025454 prot_P56782 [chloroplast] + 0.00239724 prot_P56790 [chloroplast] + 0.00163125 prot_P60129 [chloroplast] + 0.00139477 prot_P61839 [chloroplast] + 0.00161446 prot_P62095 [chloroplast] + 0.00152104 prot_P62100 [chloroplast] + 0.00138054 prot_P62109 [chloroplast] + 0.00172321 prot_P62113 [chloroplast] → O2, oxygen [chloroplast] + 4 H+, proton [thylakoidLumen] + 2 Plastoquinol-9 [chloroplast] | several | 1.10.3.9 | ATTul_0_CG10040 and ATTul_0_CG10090 and ATTul_0_CG10360 and ATTul_0_CG10500 and ATTul_0_CG10600 and ATTul_0_1G15560 and ATTul_0_1G42870 and ATTul_0_1G60580 and ATTul_0_1G71310 and ATTul_0_2G14110 and ATTul_0_2G29660 and ATTul_0_3G30210 and ATTul_0_4G28750 and ATTul_0_5G64820 and AtCg00070 and AtCg00080 and AtCg00220 and AtCg00300 and AtCg00550 and AtCg00560 and AtCg00570 and AtCg00580 and AtCg00690 and AtCg00700 | -
photosystem II | 2 H2O, water [chloroplast] + 4 H+, proton [chloroplast] + 4 Photon [chloroplast] + 2 Plastoquinone-9 [chloroplast] + 0.00585607 prot_G00237 [chloroplast] + 0.0043989 prot_G00266 [chloroplast] + 0.00847227 prot_G00352 [chloroplast] + 0.00840804 prot_G00479 [chloroplast] + 0.00411388 prot_G00580 [chloroplast] + 0.00354605 prot_G00643 [chloroplast] + 0.00334461 prot_G00708 [chloroplast] + 0.00721216 prot_G01189 [chloroplast] + 0.0106338 prot_G01275 [chloroplast] + 0.0118793 prot_G01579 [chloroplast] + 0.011988 prot_G01631 [chloroplast] + 0.0254697 prot_G01636 [chloroplast] + 0.0033811 prot_G01646 [chloroplast] + 0.00878283 prot_G01652 [chloroplast] + 0.00342562 prot_P56779 [chloroplast] + 0.00150243 prot_P56781 [chloroplast] + 0.0025454 prot_P56782 [chloroplast] + 0.00239724 prot_P56790 [chloroplast] + 0.00163125 prot_P60129 [chloroplast] + 0.00139477 prot_P61839 [chloroplast] + 0.00161446 prot_P62095 [chloroplast] + 0.00152104 prot_P62100 [chloroplast] + 0.00138054 prot_P62109 [chloroplast] + 0.00172321 prot_P62113 [chloroplast] → O2, oxygen [chloroplast] + 4 H+, proton [thylakoidLumen] + 2 Plastoquinol-9 [chloroplast] | several | 1.10.3.9 | ATTul_0_CG10090 and ATTul_0_CG10260 and ATTul_0_CG10500 and ATTul_0_CG10670 and ATTul_0_CG10850 and ATTul_0_1G42870 and ATTul_0_1G60580 and ATTul_0_1G71310 and ATTul_0_2G14110 and ATTul_0_2G29660 and ATTul_0_2G29840 and ATTul_0_3G30210 and ATTul_0_4G28750 and ATTul_0_5G64820 and AtCg00070 and AtCg00080 and AtCg00220 and AtCg00300 and AtCg00550 and AtCg00560 and AtCg00570 and AtCg00580 and AtCg00690 and AtCg00700 | -
photosystem II | 2 H2O, water [chloroplast] + 4 H+, proton [chloroplast] + 4 Photon [chloroplast] + 2 Plastoquinone-9 [chloroplast] + 0.00585607 prot_G00237 [chloroplast] + 0.0043989 prot_G00266 [chloroplast] + 0.00847227 prot_G00352 [chloroplast] + 0.00851752 prot_G00360 [chloroplast] + 0.00411388 prot_G00580 [chloroplast] + 0.00354605 prot_G00643 [chloroplast] + 0.00334461 prot_G00708 [chloroplast] + 0.00721216 prot_G01189 [chloroplast] + 0.0106338 prot_G01275 [chloroplast] + 0.0033811 prot_G01591 [chloroplast] + 0.011988 prot_G01631 [chloroplast] + 0.0254697 prot_G01636 [chloroplast] + 0.0170967 prot_G01648 [chloroplast] + 0.0118793 prot_G01658 [chloroplast] + 0.00342562 prot_P56779 [chloroplast] + 0.00150243 prot_P56781 [chloroplast] + 0.0025454 prot_P56782 [chloroplast] + 0.00239724 prot_P56790 [chloroplast] + 0.00163125 prot_P60129 [chloroplast] + 0.00139477 prot_P61839 [chloroplast] + 0.00161446 prot_P62095 [chloroplast] + 0.00152104 prot_P62100 [chloroplast] + 0.00138054 prot_P62109 [chloroplast] + 0.00172321 prot_P62113 [chloroplast] → O2, oxygen [chloroplast] + 4 H+, proton [thylakoidLumen] + 2 Plastoquinol-9 [chloroplast] | several | 1.10.3.9 | ATTul_0_CG10040 and ATTul_0_CG10090 and ATTul_0_CG10260 and ATTul_0_CG10590 and ATTul_0_CG10600 and ATTul_0_1G15560 and ATTul_0_1G42870 and ATTul_0_1G60580 and ATTul_0_1G71310 and ATTul_0_2G14110 and ATTul_0_2G29660 and ATTul_0_3G30210 and ATTul_0_4G28750 and ATTul_0_5G64820 and AtCg00070 and AtCg00080 and AtCg00220 and AtCg00300 and AtCg00550 and AtCg00560 and AtCg00570 and AtCg00580 and AtCg00690 and AtCg00700 | -
photosystem II | 2 H2O, water [chloroplast] + 4 H+, proton [chloroplast] + 4 Photon [chloroplast] + 2 Plastoquinone-9 [chloroplast] + 0.00585607 prot_G00237 [chloroplast] + 0.0043989 prot_G00266 [chloroplast] + 0.00847227 prot_G00352 [chloroplast] + 0.00851752 prot_G00360 [chloroplast] + 0.00411388 prot_G00580 [chloroplast] + 0.00354605 prot_G00643 [chloroplast] + 0.00334461 prot_G00708 [chloroplast] + 0.00721216 prot_G01189 [chloroplast] + 0.0106338 prot_G01275 [chloroplast] + 0.0254697 prot_G01577 [chloroplast] + 0.0033811 prot_G01591 [chloroplast] + 0.011988 prot_G01631 [chloroplast] + 0.0118793 prot_G01658 [chloroplast] + 0.0170967 prot_G01665 [chloroplast] + 0.00342562 prot_P56779 [chloroplast] + 0.00150243 prot_P56781 [chloroplast] + 0.0025454 prot_P56782 [chloroplast] + 0.00239724 prot_P56790 [chloroplast] + 0.00163125 prot_P60129 [chloroplast] + 0.00139477 prot_P61839 [chloroplast] + 0.00161446 prot_P62095 [chloroplast] + 0.00152104 prot_P62100 [chloroplast] + 0.00138054 prot_P62109 [chloroplast] + 0.00172321 prot_P62113 [chloroplast] → O2, oxygen [chloroplast] + 4 H+, proton [thylakoidLumen] + 2 Plastoquinol-9 [chloroplast] | several | 1.10.3.9 | ATTul_0_CG10040 and ATTul_0_CG10090 and ATTul_0_CG10180 and ATTul_0_CG10600 and ATTul_0_CG10660 and ATTul_0_1G15560 and ATTul_0_1G42870 and ATTul_0_1G60580 and ATTul_0_1G71310 and ATTul_0_2G14110 and ATTul_0_2G29660 and ATTul_0_3G30210 and ATTul_0_4G28750 and ATTul_0_5G64820 and AtCg00070 and AtCg00080 and AtCg00220 and AtCg00300 and AtCg00550 and AtCg00560 and AtCg00570 and AtCg00580 and AtCg00690 and AtCg00700 | -
photosystem II | 2 H2O, water [chloroplast] + 4 H+, proton [chloroplast] + 4 Photon [chloroplast] + 2 Plastoquinone-9 [chloroplast] + 0.00585607 prot_G00237 [chloroplast] + 0.0043989 prot_G00266 [chloroplast] + 0.00847227 prot_G00352 [chloroplast] + 0.00851752 prot_G00360 [chloroplast] + 0.00411388 prot_G00580 [chloroplast] + 0.00354605 prot_G00643 [chloroplast] + 0.00334461 prot_G00708 [chloroplast] + 0.00721216 prot_G01189 [chloroplast] + 0.0106338 prot_G01275 [chloroplast] + 0.0254697 prot_G01577 [chloroplast] + 0.011988 prot_G01631 [chloroplast] + 0.0033811 prot_G01646 [chloroplast] + 0.0170967 prot_G01648 [chloroplast] + 0.0118793 prot_G01658 [chloroplast] + 0.00342562 prot_P56779 [chloroplast] + 0.00150243 prot_P56781 [chloroplast] + 0.0025454 prot_P56782 [chloroplast] + 0.00239724 prot_P56790 [chloroplast] + 0.00163125 prot_P60129 [chloroplast] + 0.00139477 prot_P61839 [chloroplast] + 0.00161446 prot_P62095 [chloroplast] + 0.00152104 prot_P62100 [chloroplast] + 0.00138054 prot_P62109 [chloroplast] + 0.00172321 prot_P62113 [chloroplast] → O2, oxygen [chloroplast] + 4 H+, proton [thylakoidLumen] + 2 Plastoquinol-9 [chloroplast] | several | 1.10.3.9 | ATTul_0_CG10040 and ATTul_0_CG10090 and ATTul_0_CG10180 and ATTul_0_CG10590 and ATTul_0_CG10670 and ATTul_0_1G15560 and ATTul_0_1G42870 and ATTul_0_1G60580 and ATTul_0_1G71310 and ATTul_0_2G14110 and ATTul_0_2G29660 and ATTul_0_3G30210 and ATTul_0_4G28750 and ATTul_0_5G64820 and AtCg00070 and AtCg00080 and AtCg00220 and AtCg00300 and AtCg00550 and AtCg00560 and AtCg00570 and AtCg00580 and AtCg00690 and AtCg00700 | -
photosystem II | 2 H2O, water [chloroplast] + 4 H+, proton [chloroplast] + 4 Photon [chloroplast] + 2 Plastoquinone-9 [chloroplast] + 0.00585607 prot_G00237 [chloroplast] + 0.0043989 prot_G00266 [chloroplast] + 0.00847227 prot_G00352 [chloroplast] + 0.00851752 prot_G00360 [chloroplast] + 0.00411388 prot_G00580 [chloroplast] + 0.00354605 prot_G00643 [chloroplast] + 0.00334461 prot_G00708 [chloroplast] + 0.00721216 prot_G01189 [chloroplast] + 0.0106338 prot_G01275 [chloroplast] + 0.011988 prot_G01631 [chloroplast] + 0.0254697 prot_G01636 [chloroplast] + 0.0033811 prot_G01646 [chloroplast] + 0.00878283 prot_G01652 [chloroplast] + 0.0118793 prot_G01658 [chloroplast] + 0.00342562 prot_P56779 [chloroplast] + 0.00150243 prot_P56781 [chloroplast] + 0.0025454 prot_P56782 [chloroplast] + 0.00239724 prot_P56790 [chloroplast] + 0.00163125 prot_P60129 [chloroplast] + 0.00139477 prot_P61839 [chloroplast] + 0.00161446 prot_P62095 [chloroplast] + 0.00152104 prot_P62100 [chloroplast] + 0.00138054 prot_P62109 [chloroplast] + 0.00172321 prot_P62113 [chloroplast] → O2, oxygen [chloroplast] + 4 H+, proton [thylakoidLumen] + 2 Plastoquinol-9 [chloroplast] | several | 1.10.3.9 | ATTul_0_CG10040 and ATTul_0_CG10090 and ATTul_0_CG10260 and ATTul_0_CG10500 and ATTul_0_CG10670 and ATTul_0_1G15560 and ATTul_0_1G42870 and ATTul_0_1G60580 and ATTul_0_1G71310 and ATTul_0_2G14110 and ATTul_0_2G29660 and ATTul_0_3G30210 and ATTul_0_4G28750 and ATTul_0_5G64820 and AtCg00070 and AtCg00080 and AtCg00220 and AtCg00300 and AtCg00550 and AtCg00560 and AtCg00570 and AtCg00580 and AtCg00690 and AtCg00700 | -
photosystem II | 2 H2O, water [chloroplast] + 4 H+, proton [chloroplast] + 4 Photon [chloroplast] + 2 Plastoquinone-9 [chloroplast] + 0.00585607 prot_G00237 [chloroplast] + 0.0043989 prot_G00266 [chloroplast] + 0.00847227 prot_G00352 [chloroplast] + 0.00851752 prot_G00360 [chloroplast] + 0.00411388 prot_G00580 [chloroplast] + 0.00354605 prot_G00643 [chloroplast] + 0.00334461 prot_G00708 [chloroplast] + 0.00721216 prot_G01189 [chloroplast] + 0.0106338 prot_G01275 [chloroplast] + 0.011988 prot_G01631 [chloroplast] + 0.0033811 prot_G01646 [chloroplast] + 0.0115804 prot_G01647 [chloroplast] + 0.0118793 prot_G01658 [chloroplast] + 0.0170967 prot_G01665 [chloroplast] + 0.00342562 prot_P56779 [chloroplast] + 0.00150243 prot_P56781 [chloroplast] + 0.0025454 prot_P56782 [chloroplast] + 0.00239724 prot_P56790 [chloroplast] + 0.00163125 prot_P60129 [chloroplast] + 0.00139477 prot_P61839 [chloroplast] + 0.00161446 prot_P62095 [chloroplast] + 0.00152104 prot_P62100 [chloroplast] + 0.00138054 prot_P62109 [chloroplast] + 0.00172321 prot_P62113 [chloroplast] → O2, oxygen [chloroplast] + 4 H+, proton [thylakoidLumen] + 2 Plastoquinol-9 [chloroplast] | several | 1.10.3.9 | ATTul_0_CG10040 and ATTul_0_CG10090 and ATTul_0_CG10100 and ATTul_0_CG10660 and ATTul_0_CG10670 and ATTul_0_1G15560 and ATTul_0_1G42870 and ATTul_0_1G60580 and ATTul_0_1G71310 and ATTul_0_2G14110 and ATTul_0_2G29660 and ATTul_0_3G30210 and ATTul_0_4G28750 and ATTul_0_5G64820 and AtCg00070 and AtCg00080 and AtCg00220 and AtCg00300 and AtCg00550 and AtCg00560 and AtCg00570 and AtCg00580 and AtCg00690 and AtCg00700 | -
photosystem II | 2 H2O, water [chloroplast] + 4 H+, proton [chloroplast] + 4 Photon [chloroplast] + 2 Plastoquinone-9 [chloroplast] + 0.00585607 prot_G00237 [chloroplast] + 0.0043989 prot_G00266 [chloroplast] + 0.00847227 prot_G00352 [chloroplast] + 0.00851752 prot_G00360 [chloroplast] + 0.00411388 prot_G00580 [chloroplast] + 0.00354605 prot_G00643 [chloroplast] + 0.00334461 prot_G00708 [chloroplast] + 0.00721216 prot_G01189 [chloroplast] + 0.0106338 prot_G01275 [chloroplast] + 0.0254697 prot_G01577 [chloroplast] + 0.0033811 prot_G01591 [chloroplast] + 0.011988 prot_G01631 [chloroplast] + 0.0170967 prot_G01648 [chloroplast] + 0.0118793 prot_G01658 [chloroplast] + 0.00342562 prot_P56779 [chloroplast] + 0.00150243 prot_P56781 [chloroplast] + 0.0025454 prot_P56782 [chloroplast] + 0.00239724 prot_P56790 [chloroplast] + 0.00163125 prot_P60129 [chloroplast] + 0.00139477 prot_P61839 [chloroplast] + 0.00161446 prot_P62095 [chloroplast] + 0.00152104 prot_P62100 [chloroplast] + 0.00138054 prot_P62109 [chloroplast] + 0.00172321 prot_P62113 [chloroplast] → O2, oxygen [chloroplast] + 4 H+, proton [thylakoidLumen] + 2 Plastoquinol-9 [chloroplast] | several | 1.10.3.9 | ATTul_0_CG10040 and ATTul_0_CG10090 and ATTul_0_CG10180 and ATTul_0_CG10590 and ATTul_0_CG10600 and ATTul_0_1G15560 and ATTul_0_1G42870 and ATTul_0_1G60580 and ATTul_0_1G71310 and ATTul_0_2G14110 and ATTul_0_2G29660 and ATTul_0_3G30210 and ATTul_0_4G28750 and ATTul_0_5G64820 and AtCg00070 and AtCg00080 and AtCg00220 and AtCg00300 and AtCg00550 and AtCg00560 and AtCg00570 and AtCg00580 and AtCg00690 and AtCg00700 | -
photosystem II | 2 H2O, water [chloroplast] + 4 H+, proton [chloroplast] + 4 Photon [chloroplast] + 2 Plastoquinone-9 [chloroplast] + 0.00585607 prot_G00237 [chloroplast] + 0.0043989 prot_G00266 [chloroplast] + 0.00847227 prot_G00352 [chloroplast] + 0.00851752 prot_G00360 [chloroplast] + 0.00411388 prot_G00580 [chloroplast] + 0.00354605 prot_G00643 [chloroplast] + 0.00334461 prot_G00708 [chloroplast] + 0.00721216 prot_G01189 [chloroplast] + 0.0106338 prot_G01275 [chloroplast] + 0.0033811 prot_G01591 [chloroplast] + 0.011988 prot_G01631 [chloroplast] + 0.0254697 prot_G01636 [chloroplast] + 0.00878283 prot_G01652 [chloroplast] + 0.0118793 prot_G01658 [chloroplast] + 0.00342562 prot_P56779 [chloroplast] + 0.00150243 prot_P56781 [chloroplast] + 0.0025454 prot_P56782 [chloroplast] + 0.00239724 prot_P56790 [chloroplast] + 0.00163125 prot_P60129 [chloroplast] + 0.00139477 prot_P61839 [chloroplast] + 0.00161446 prot_P62095 [chloroplast] + 0.00152104 prot_P62100 [chloroplast] + 0.00138054 prot_P62109 [chloroplast] + 0.00172321 prot_P62113 [chloroplast] → O2, oxygen [chloroplast] + 4 H+, proton [thylakoidLumen] + 2 Plastoquinol-9 [chloroplast] | several | 1.10.3.9 | ATTul_0_CG10040 and ATTul_0_CG10090 and ATTul_0_CG10260 and ATTul_0_CG10500 and ATTul_0_CG10600 and ATTul_0_1G15560 and ATTul_0_1G42870 and ATTul_0_1G60580 and ATTul_0_1G71310 and ATTul_0_2G14110 and ATTul_0_2G29660 and ATTul_0_3G30210 and ATTul_0_4G28750 and ATTul_0_5G64820 and AtCg00070 and AtCg00080 and AtCg00220 and AtCg00300 and AtCg00550 and AtCg00560 and AtCg00570 and AtCg00580 and AtCg00690 and AtCg00700 | -
photosystem II | 2 H2O, water [chloroplast] + 4 H+, proton [chloroplast] + 4 Photon [chloroplast] + 2 Plastoquinone-9 [chloroplast] + 0.00585607 prot_G00237 [chloroplast] + 0.0043989 prot_G00266 [chloroplast] + 0.00847227 prot_G00352 [chloroplast] + 0.00851752 prot_G00360 [chloroplast] + 0.00411388 prot_G00580 [chloroplast] + 0.00354605 prot_G00643 [chloroplast] + 0.00334461 prot_G00708 [chloroplast] + 0.00721216 prot_G01189 [chloroplast] + 0.0106338 prot_G01275 [chloroplast] + 0.0033811 prot_G01591 [chloroplast] + 0.011988 prot_G01631 [chloroplast] + 0.0115804 prot_G01647 [chloroplast] + 0.0118793 prot_G01658 [chloroplast] + 0.0170967 prot_G01665 [chloroplast] + 0.00342562 prot_P56779 [chloroplast] + 0.00150243 prot_P56781 [chloroplast] + 0.0025454 prot_P56782 [chloroplast] + 0.00239724 prot_P56790 [chloroplast] + 0.00163125 prot_P60129 [chloroplast] + 0.00139477 prot_P61839 [chloroplast] + 0.00161446 prot_P62095 [chloroplast] + 0.00152104 prot_P62100 [chloroplast] + 0.00138054 prot_P62109 [chloroplast] + 0.00172321 prot_P62113 [chloroplast] → O2, oxygen [chloroplast] + 4 H+, proton [thylakoidLumen] + 2 Plastoquinol-9 [chloroplast] | several | 1.10.3.9 | ATTul_0_CG10040 and ATTul_0_CG10090 and ATTul_0_CG10100 and ATTul_0_CG10600 and ATTul_0_CG10660 and ATTul_0_1G15560 and ATTul_0_1G42870 and ATTul_0_1G60580 and ATTul_0_1G71310 and ATTul_0_2G14110 and ATTul_0_2G29660 and ATTul_0_3G30210 and ATTul_0_4G28750 and ATTul_0_5G64820 and AtCg00070 and AtCg00080 and AtCg00220 and AtCg00300 and AtCg00550 and AtCg00560 and AtCg00570 and AtCg00580 and AtCg00690 and AtCg00700 | -
photosystem II | 2 H2O, water [chloroplast] + 4 H+, proton [chloroplast] + 4 Photon [chloroplast] + 2 Plastoquinone-9 [chloroplast] + 0.00585607 prot_G00237 [chloroplast] + 0.0043989 prot_G00266 [chloroplast] + 0.00847227 prot_G00352 [chloroplast] + 0.00851752 prot_G00360 [chloroplast] + 0.00411388 prot_G00580 [chloroplast] + 0.00354605 prot_G00643 [chloroplast] + 0.00334461 prot_G00708 [chloroplast] + 0.00721216 prot_G01189 [chloroplast] + 0.0106338 prot_G01275 [chloroplast] + 0.011988 prot_G01631 [chloroplast] + 0.0033811 prot_G01646 [chloroplast] + 0.0115804 prot_G01647 [chloroplast] + 0.0170967 prot_G01648 [chloroplast] + 0.0118793 prot_G01658 [chloroplast] + 0.00342562 prot_P56779 [chloroplast] + 0.00150243 prot_P56781 [chloroplast] + 0.0025454 prot_P56782 [chloroplast] + 0.00239724 prot_P56790 [chloroplast] + 0.00163125 prot_P60129 [chloroplast] + 0.00139477 prot_P61839 [chloroplast] + 0.00161446 prot_P62095 [chloroplast] + 0.00152104 prot_P62100 [chloroplast] + 0.00138054 prot_P62109 [chloroplast] + 0.00172321 prot_P62113 [chloroplast] → O2, oxygen [chloroplast] + 4 H+, proton [thylakoidLumen] + 2 Plastoquinol-9 [chloroplast] | several | 1.10.3.9 | ATTul_0_CG10040 and ATTul_0_CG10090 and ATTul_0_CG10100 and ATTul_0_CG10590 and ATTul_0_CG10670 and ATTul_0_1G15560 and ATTul_0_1G42870 and ATTul_0_1G60580 and ATTul_0_1G71310 and ATTul_0_2G14110 and ATTul_0_2G29660 and ATTul_0_3G30210 and ATTul_0_4G28750 and ATTul_0_5G64820 and AtCg00070 and AtCg00080 and AtCg00220 and AtCg00300 and AtCg00550 and AtCg00560 and AtCg00570 and AtCg00580 and AtCg00690 and AtCg00700 | -
photosystem II | 2 H2O, water [chloroplast] + 4 H+, proton [chloroplast] + 4 Photon [chloroplast] + 2 Plastoquinone-9 [chloroplast] + 0.00585607 prot_G00237 [chloroplast] + 0.0043989 prot_G00266 [chloroplast] + 0.00847227 prot_G00352 [chloroplast] + 0.00851752 prot_G00360 [chloroplast] + 0.00411388 prot_G00580 [chloroplast] + 0.00354605 prot_G00643 [chloroplast] + 0.00334461 prot_G00708 [chloroplast] + 0.00721216 prot_G01189 [chloroplast] + 0.0106338 prot_G01275 [chloroplast] + 0.0254697 prot_G01577 [chloroplast] + 0.011988 prot_G01631 [chloroplast] + 0.0033811 prot_G01646 [chloroplast] + 0.00878283 prot_G01652 [chloroplast] + 0.0118793 prot_G01658 [chloroplast] + 0.00342562 prot_P56779 [chloroplast] + 0.00150243 prot_P56781 [chloroplast] + 0.0025454 prot_P56782 [chloroplast] + 0.00239724 prot_P56790 [chloroplast] + 0.00163125 prot_P60129 [chloroplast] + 0.00139477 prot_P61839 [chloroplast] + 0.00161446 prot_P62095 [chloroplast] + 0.00152104 prot_P62100 [chloroplast] + 0.00138054 prot_P62109 [chloroplast] + 0.00172321 prot_P62113 [chloroplast] → O2, oxygen [chloroplast] + 4 H+, proton [thylakoidLumen] + 2 Plastoquinol-9 [chloroplast] | several | 1.10.3.9 | ATTul_0_CG10040 and ATTul_0_CG10090 and ATTul_0_CG10180 and ATTul_0_CG10500 and ATTul_0_CG10670 and ATTul_0_1G15560 and ATTul_0_1G42870 and ATTul_0_1G60580 and ATTul_0_1G71310 and ATTul_0_2G14110 and ATTul_0_2G29660 and ATTul_0_3G30210 and ATTul_0_4G28750 and ATTul_0_5G64820 and AtCg00070 and AtCg00080 and AtCg00220 and AtCg00300 and AtCg00550 and AtCg00560 and AtCg00570 and AtCg00580 and AtCg00690 and AtCg00700 | -

Subsystem: Water-water cycle